Pathway: 2-Oxocarboxylic acid metabolism - Pantoea vagans C9-1
KEGG pathway pva01210
Organism: Pantoea vagans C9-1 (Prokaryotes > Bacteria > Enterobacteria > Pantoea)
Derived from the reference map by orthology, which does not show that the pathway is active here.
Class: Pathway map

2-Oxocarboxylic acids, also called 2-oxo acids and alpha-keto acids, are the most elementary set of metabolites that includes pyruvate (2-oxopropanoate), 2-oxobutanoate, oxaloacetate (2-oxosuccinate) and 2-oxoglutarate. This diagram illustrates the architecture of chain extension and modification reaction modules for 2-oxocarboxylic acids. The chain extension module RM001 is a tricarboxylic pathway where acetyl-CoA derived carbon is used to extend the chain length by one. The chain modification modules RM002 (including RM032) and RM033, together with a reductive amination step (RC00006 or RC00036), generate basic and branched-chain amino acids, respectively. The modification module RM030 is used in the biosynthesis of glucosinolates, a class of plant secondary metabolites, for conversion to oxime followed by addition of thio-glucose moiety. Furthermore, the chain extension from 2-oxoadipate to 2-oxosuberate is followed by coenzyme B biosynthesis in methonogenic archaea.

Valine/isoleucine biosynthesis, pyruvate => valine / 2-oxobutanoate => isoleucine (module M00019, complete in this genome)
Step 1: Pyruvate => (S)-2-Acetolactate. (S)-2-Acetolactate + CO2 <=> 2 Pyruvate (R00226, EC 2.2.1.6). Catalysed by acetolactate synthase I/II/III large subunit: ilvI (Pvag_0109), ilvG (Pvag_3111), alsS (Pvag_pPag10120); acetolactate synthase I/III small subunit: ilvH (Pvag_0110); acetolactate synthase II small subunit: ilvM (Pvag_3110).
Step 2: (S)-2-Acetolactate <=> 3-Hydroxy-3-methyl-2-oxobutanoic acid (R05071, EC 1.1.1.86). Catalysed by ketol-acid reductoisomerase: ilvC (Pvag_3105).
Step 3: 3-Hydroxy-3-methyl-2-oxobutanoic acid => (R)-2,3-Dihydroxy-3-methylbutanoate. (R)-2,3-Dihydroxy-3-methylbutanoate + NADP+ <=> 3-Hydroxy-3-methyl-2-oxobutanoic acid + NADPH + H+ (R04440, EC 1.1.1.86). Catalysed by ketol-acid reductoisomerase: ilvC.
Alternative to steps 2-3: (S)-2-Acetolactate => (R)-2,3-Dihydroxy-3-methylbutanoate. (R)-2,3-Dihydroxy-3-methylbutanoate + NADP+ <=> (S)-2-Acetolactate + NADPH + H+ (R04439, EC 1.1.1.86). Catalysed by ketol-acid reductoisomerase: ilvC.
Step 4: (R)-2,3-Dihydroxy-3-methylbutanoate => 3-Methyl-2-oxobutanoic acid. (R)-2,3-Dihydroxy-3-methylbutanoate <=> 3-Methyl-2-oxobutanoic acid + H2O (R04441, EC 4.2.1.9). Catalysed by dihydroxy-acid dehydratase: ilvD (Pvag_3108).
Step 5: 3-Methyl-2-oxobutanoic acid <=> L-Valine. L-Valine + 2-Oxoglutarate <=> 3-Methyl-2-oxobutanoic acid + L-Glutamate (R01214, EC 2.6.1.42). Catalysed by branched-chain amino acid aminotransferase: ilvE (Pvag_3109).
Step 6: New starting compound: 2-Oxobutanoate => (S)-2-Aceto-2-hydroxybutanoate. Pyruvate + 2-Oxobutanoate <=> (S)-2-Aceto-2-hydroxybutanoate + CO2 (R08648, EC 2.2.1.6). Catalysed by acetolactate synthase I/II/III large subunit: ilvI, ilvG, alsS; acetolactate synthase I/III small subunit: ilvH; acetolactate synthase II small subunit: ilvM.
Step 7: (S)-2-Aceto-2-hydroxybutanoate <=> (R)-3-Hydroxy-3-methyl-2-oxopentanoate (R05069, EC 1.1.1.86). Catalysed by ketol-acid reductoisomerase: ilvC.
Step 8: (R)-3-Hydroxy-3-methyl-2-oxopentanoate => (R)-2,3-Dihydroxy-3-methylpentanoate. (R)-2,3-Dihydroxy-3-methylpentanoate + NADP+ <=> (R)-3-Hydroxy-3-methyl-2-oxopentanoate + NADPH + H+ (R05068, EC 1.1.1.86). Catalysed by ketol-acid reductoisomerase: ilvC.
Step 9: (R)-2,3-Dihydroxy-3-methylpentanoate => (S)-3-Methyl-2-oxopentanoic acid. (R)-2,3-Dihydroxy-3-methylpentanoate <=> (S)-3-Methyl-2-oxopentanoic acid + H2O (R05070, EC 4.2.1.9). Catalysed by dihydroxy-acid dehydratase: ilvD.
Step 10: (S)-3-Methyl-2-oxopentanoic acid <=> L-Isoleucine. L-Isoleucine + 2-Oxoglutarate <=> (S)-3-Methyl-2-oxopentanoic acid + L-Glutamate (R02199, EC 2.6.1.42). Catalysed by branched-chain amino acid aminotransferase: ilvE.

Citrate cycle, first carbon oxidation, oxaloacetate => 2-oxoglutarate (module M00010, complete in this genome)
Step 1: Oxaloacetate + Acetyl-CoA => Citrate. Citrate + CoA <=> Acetyl-CoA + H2O + Oxaloacetate (R00351, EC 2.3.3.1). Catalysed by citrate synthase: gltA (Pvag_0543).
Step 2: Citrate => Isocitrate. Citrate <=> cis-Aconitate + H2O (R01325, EC 4.2.1.3). Catalysed by aconitate hydratase 2 / 2-methylisocitrate dehydratase: acnB (Pvag_0154); aconitate hydratase A / 2-methylisocitrate dehydratase: acnA (Pvag_1492). Then: Isocitrate <=> cis-Aconitate + H2O (R01900, EC 4.2.1.3). Catalysed by aconitate hydratase 2 / 2-methylisocitrate dehydratase: acnB; aconitate hydratase A / 2-methylisocitrate dehydratase: acnA. Alternatively: Citrate <=> Isocitrate (R01324, EC 4.2.1.3). Catalysed by aconitate hydratase 2 / 2-methylisocitrate dehydratase: acnB; aconitate hydratase A / 2-methylisocitrate dehydratase: acnA.
Step 3: Isocitrate => 2-Oxoglutarate. Isocitrate + NADP+ <=> Oxalosuccinate + NADPH + H+ (R01899, EC 1.1.1.42). Catalysed by isocitrate dehydrogenase: icdA (Pvag_0940). Then: Oxalosuccinate <=> 2-Oxoglutarate + CO2 (R00268, EC 1.1.1.42). Catalysed by isocitrate dehydrogenase: icdA. Alternatively: Isocitrate + NADP+ <=> 2-Oxoglutarate + CO2 + NADPH + H+ (R00267, EC 1.1.1.42). Catalysed by isocitrate dehydrogenase: icdA.

Ornithine biosynthesis, glutamate => ornithine (module M00028, complete in this genome)
Step 1: L-Glutamate => N-Acetyl-L-glutamate. Acetyl-CoA + L-Glutamate <=> CoA + N-Acetyl-L-glutamate (R00259, EC 2.3.1.1). Catalysed by amino-acid N-acetyltransferase: argA (Pvag_2491).
Step 2: N-Acetyl-L-glutamate => N-Acetyl-L-glutamate 5-phosphate. ATP + N-Acetyl-L-glutamate <=> ADP + N-Acetyl-L-glutamate 5-phosphate (R02649, EC 2.7.2.8). Catalysed by acetylglutamate kinase: argB (Pvag_3133).
Step 3: N-Acetyl-L-glutamate 5-phosphate => N-Acetyl-L-glutamate 5-semialdehyde. N-Acetyl-L-glutamate 5-semialdehyde + Orthophosphate + NADP+ <=> N-Acetyl-L-glutamate 5-phosphate + NADPH + H+ (R03443, EC 1.2.1.38). Catalysed by N-acetyl-gamma-glutamyl-phosphate reductase: argC (Pvag_3134).
Step 4: N-Acetyl-L-glutamate 5-semialdehyde => N-Acetylornithine. N-Acetylornithine + 2-Oxoglutarate <=> N-Acetyl-L-glutamate 5-semialdehyde + L-Glutamate (R02283, EC 2.6.1.11). Catalysed by acetylornithine/N-succinyldiaminopimelate aminotransferase: argD (Pvag_2922).
Step 5: N-Acetylornithine => L-Ornithine. N-Acetylornithine + H2O <=> Acetate + L-Ornithine (R00669, EC 3.5.1.16). Catalysed by acetylornithine deacetylase: arge1 (Pvag_3135).

Leucine biosynthesis, 2-oxoisovalerate => 2-oxoisocaproate (module M00432, complete in this genome)
Step 1: 3-Methyl-2-oxobutanoic acid + Acetyl-CoA => alpha-Isopropylmalate. alpha-Isopropylmalate + CoA <=> Acetyl-CoA + 3-Methyl-2-oxobutanoic acid + H2O (R01213, EC 2.3.3.13). Catalysed by 2-isopropylmalate synthase: leua1 (Pvag_0108), leua3 (Pvag_1279).
Step 2: alpha-Isopropylmalate => (2R,3S)-3-Isopropylmalate. alpha-Isopropylmalate <=> 2-Isopropylmaleate + H2O (R03968, EC 4.2.1.33). Catalysed by 3-isopropylmalate/(R)-2-methylmalate dehydratase large subunit: leuC (Pvag_0106); 3-isopropylmalate/(R)-2-methylmalate dehydratase small subunit: leuD (Pvag_0105). Then: (2R,3S)-3-Isopropylmalate <=> 2-Isopropylmaleate + H2O (R04001, EC 4.2.1.33). Catalysed by 3-isopropylmalate/(R)-2-methylmalate dehydratase large subunit: leuC; 3-isopropylmalate/(R)-2-methylmalate dehydratase small subunit: leuD.
Step 3: (2R,3S)-3-Isopropylmalate => 4-Methyl-2-oxopentanoate. (2R,3S)-3-Isopropylmalate + NAD+ <=> (2S)-2-Isopropyl-3-oxosuccinate + NADH + H+ (R04426, EC 1.1.1.85). Catalysed by 3-isopropylmalate dehydrogenase: leuB (Pvag_0107). Then: 4-Methyl-2-oxopentanoate + CO2 <=> (2S)-2-Isopropyl-3-oxosuccinate (R01652). Non-enzymatic.

Ectoine biosynthesis, aspartate => ectoine (module M00033, partly present)
Step 1: L-Aspartate => 4-Phospho-L-aspartate. ATP + L-Aspartate <=> ADP + 4-Phospho-L-aspartate (R00480, EC 2.7.2.4). Catalysed by aspartate kinase: lysC (Pvag_3499).
Step 2: 4-Phospho-L-aspartate => L-Aspartate 4-semialdehyde. L-Aspartate 4-semialdehyde + Orthophosphate + NADP+ <=> 4-Phospho-L-aspartate + NADPH + H+ (R02291, EC 1.2.1.11). Catalysed by aspartate-semialdehyde dehydrogenase: asd (Pvag_2982).
Step 3: L-Aspartate 4-semialdehyde => L-2,4-Diaminobutanoate. L-Glutamate + L-Aspartate 4-semialdehyde <=> 2-Oxoglutarate + L-2,4-Diaminobutanoate (R06977, EC 2.6.1.76). Catalysed by diaminobutyrate-2-oxoglutarate transaminase: dat (Pvag_pPag30242).
Step 4: L-2,4-Diaminobutanoate => N(gamma)-Acetyldiaminobutyrate. Reaction R06978. No gene is listed for this step.
Step 5: N(gamma)-Acetyldiaminobutyrate => Ectoine. Reaction R06979. No gene is listed for this step.

Isoleucine biosynthesis, pyruvate => 2-oxobutanoate (module M00535, partly present)
Step 1: Pyruvate => (R)-2-Methylmalate. Reaction R07399. No gene is listed for this step.
Step 2: (R)-2-Methylmalate => 2-Methylmaleate. (R)-2-Methylmalate <=> 2-Methylmaleate + H2O (R03896, EC 4.2.1.35). Catalysed by 3-isopropylmalate/(R)-2-methylmalate dehydratase large subunit: leuC; 3-isopropylmalate/(R)-2-methylmalate dehydratase small subunit: leuD.
Step 3: 2-Methylmaleate => D-erythro-3-Methylmalate. 2-Methylmaleate + H2O <=> D-erythro-3-Methylmalate (R03898, EC 4.2.1.35). Catalysed by 3-isopropylmalate/(R)-2-methylmalate dehydratase large subunit: leuC; 3-isopropylmalate/(R)-2-methylmalate dehydratase small subunit: leuD.
Step 4: D-erythro-3-Methylmalate => 2-Oxobutanoate. 2-Oxobutanoate + CO2 + NADH + H+ <=> D-erythro-3-Methylmalate + NAD+ (R00994, EC 1.1.1.85). Catalysed by 3-isopropylmalate dehydrogenase: leuB.

Further reactions
2-Oxoglutarate <=> L-Glutamate. L-Alanine + 2-Oxoglutarate <=> Pyruvate + L-Glutamate (R00258, EC 2.6.1.2). Catalysed by alanine-synthesizing transaminase: yfbQ (Pvag_2108).
Links 2-Oxoglutarate + L-Phenylalanine and L-Glutamate + Phenylpyruvate. L-Phenylalanine + 2-Oxoglutarate <=> Phenylpyruvate + L-Glutamate (R00694, EC 2.6.1.1). Catalysed by aspartate aminotransferase: aspC (Pvag_0754).
Links 2-Oxoglutarate + L-Tyrosine and L-Glutamate + 3-(4-Hydroxyphenyl)pyruvate. L-Tyrosine + 2-Oxoglutarate <=> 3-(4-Hydroxyphenyl)pyruvate + L-Glutamate (R00734, EC 2.6.1.1). Catalysed by aspartate aminotransferase: aspC.
2-Oxoglutarate => Succinyl-CoA. 2-Oxoglutarate + CoA + NAD+ <=> Succinyl-CoA + CO2 + NADH + H+ (R08549, EC 1.2.1.105). Catalysed by 2-oxoglutarate dehydrogenase E1 component: sucA (Pvag_0548); dihydrolipoyl dehydrogenase: lpdA (Pvag_0149); 2-oxoglutarate dehydrogenase E2 component (dihydrolipoamide succinyltransferase): sucB (Pvag_0549).
2-Oxoadipate => Glutaryl-CoA. 2-Oxoadipate + CoA + NAD+ <=> Glutaryl-CoA + CO2 + NADH + H+ (R01933, EC 1.2.1.-). Catalysed by dihydrolipoyl dehydrogenase: lpdA; 2-oxoglutarate dehydrogenase E2 component (dihydrolipoamide succinyltransferase): sucB.
Pyruvate => Acetyl-CoA. Pyruvate + CoA + NAD+ <=> Acetyl-CoA + CO2 + NADH + H+ (R00209, EC 1.2.1.104). Catalysed by pyruvate dehydrogenase E1 component: aceE (Pvag_0147); dihydrolipoyl dehydrogenase: lpdA; pyruvate dehydrogenase E2 component (dihydrolipoyllysine-residue acetyltransferase): aceF (Pvag_0148).
(S)-2-Acetolactate => (R)-Acetoin. (S)-2-Acetolactate <=> (R)-Acetoin + CO2 (R02948, EC 4.1.1.5). Catalysed by acetolactate decarboxylase: alsD (Pvag_pPag10119).
3-Methyl-2-oxobutanoic acid => 2-Methylpropanoyl-CoA. 3-Methyl-2-oxobutanoic acid + CoA + NAD+ <=> 2-Methylpropanoyl-CoA + CO2 + NADH + H+ (R01210, EC 1.2.1.25). Catalysed by dihydrolipoyl dehydrogenase: lpdA.
2-Oxobutanoate <=> (S)-2-Aminobutanoate. (S)-2-Aminobutanoate + 2-Oxoglutarate <=> 2-Oxobutanoate + L-Glutamate (R10991, EC 2.6.1.42). Catalysed by branched-chain amino acid aminotransferase: ilvE.
(S)-3-Methyl-2-oxopentanoic acid => (S)-2-Methylbutanoyl-CoA. (S)-3-Methyl-2-oxopentanoic acid + CoA + NAD+ <=> (S)-2-Methylbutanoyl-CoA + CO2 + NADH + H+ (R03171, EC 1.2.1.25). Catalysed by dihydrolipoyl dehydrogenase: lpdA.
Oxaloacetate <=> L-Aspartate. L-Aspartate + 2-Oxoglutarate <=> Oxaloacetate + L-Glutamate (R00355, EC 2.6.1.1). Catalysed by aspartate aminotransferase: aspC.
alpha-Isopropylmalate => (2R,3S)-3-Isopropylmalate. (2R,3S)-3-Isopropylmalate <=> alpha-Isopropylmalate (R10170, EC 4.2.1.33). Catalysed by 3-isopropylmalate/(R)-2-methylmalate dehydratase large subunit: leuC; 3-isopropylmalate/(R)-2-methylmalate dehydratase small subunit: leuD.
(2R,3S)-3-Isopropylmalate => 4-Methyl-2-oxopentanoate. (2R,3S)-3-Isopropylmalate + NAD+ <=> 4-Methyl-2-oxopentanoate + CO2 + NADH + H+ (R10052, EC 1.1.1.85). Catalysed by 3-isopropylmalate dehydrogenase: leuB.
4-Methyl-2-oxopentanoate <=> L-Leucine. L-Leucine + 2-Oxoglutarate <=> 4-Methyl-2-oxopentanoate + L-Glutamate (R01090, EC 2.6.1.42). Catalysed by branched-chain amino acid aminotransferase: ilvE.
4-Methyl-2-oxopentanoate => 3-Methylbutanoyl-CoA. 4-Methyl-2-oxopentanoate + CoA + NAD+ <=> 3-Methylbutanoyl-CoA + CO2 + NADH + H+ (R01651, EC 1.2.1.25). Catalysed by dihydrolipoyl dehydrogenase: lpdA.
2-(2'-Methylthio)ethylmalic acid <=> 3-(2'-Methylthio)ethylmalic acid (R08620, EC 4.2.1.170). Catalysed by 3-isopropylmalate/(R)-2-methylmalate dehydratase large subunit: leuC.
Links 2-Oxo-5-methylthiopentanoic acid and Homomethionine. 2-Oxo-5-methylthiopentanoic acid + L-Amino acid <=> Homomethionine + 2-Oxo acid (R08622, EC 2.6.1.-). Catalysed by branched-chain amino acid aminotransferase: ilvE.
2-(3'-Methylthio)propylmalic acid <=> 3-(3'-Methylthio)propylmalic acid (R08624, EC 4.2.1.170). Catalysed by 3-isopropylmalate/(R)-2-methylmalate dehydratase large subunit: leuC.
Links 2-Oxo-6-methylthiohexanoic acid and Dihomomethionine. 2-Oxo-6-methylthiohexanoic acid + L-Amino acid <=> Dihomomethionine + 2-Oxo acid (R08626, EC 2.6.1.-). Catalysed by branched-chain amino acid aminotransferase: ilvE.
2-(4'-Methylthio)butylmalic acid <=> 3-(4'-Methylthio)butylmalic acid (R08628, EC 4.2.1.170). Catalysed by 3-isopropylmalate/(R)-2-methylmalate dehydratase large subunit: leuC.
2-(5'-Methylthio)pentylmalic acid <=> 3-(5'-Methylthio)pentylmalic acid (R08634, EC 4.2.1.170). Catalysed by 3-isopropylmalate/(R)-2-methylmalate dehydratase large subunit: leuC.
2-(6'-Methylthio)hexylmalic acid <=> 3-(6'-Methylthio)hexylmalic acid (R08641, EC 4.2.1.170). Catalysed by 3-isopropylmalate/(R)-2-methylmalate dehydratase large subunit: leuC.
2-(7'-Methylthio)heptylmalic acid <=> 3-(7'-Methylthio)heptylmalic acid (R08645, EC 4.2.1.170). Catalysed by 3-isopropylmalate/(R)-2-methylmalate dehydratase large subunit: leuC.

Modules complete in this genome
Valine/isoleucine biosynthesis, pyruvate => valine / 2-oxobutanoate => isoleucine (M00019)
Ornithine biosynthesis, glutamate => ornithine (M00028)
Citrate cycle, first carbon oxidation, oxaloacetate => 2-oxoglutarate (M00010)
Citrate cycle, second carbon oxidation, 2-oxoglutarate => oxaloacetate (M00011)
Leucine biosynthesis, 2-oxoisovalerate => 2-oxoisocaproate (M00432)
Pyruvate oxidation, pyruvate => acetyl-CoA (M00307)

Related pathways
Citrate cycle (TCA cycle); Arginine biosynthesis; Alanine, aspartate and glutamate metabolism; Glycine, serine and threonine metabolism; Cysteine and methionine metabolism; Valine, leucine and isoleucine biosynthesis; Lysine biosynthesis; Lysine degradation; Pyruvate metabolism; Propanoate metabolism; Methane metabolism
